Biosynthesis of secondary metabolites - Marinobacter metalliresistant (part 3 of 3)
KEGG pathway mmee01110
Organism: Marinobacter metalliresistant (Prokaryotes > Bacteria > other Gammaproteobacteria > Marinobacter)
Genes are placed on KEGG's reference pathway by orthology. The organism may not use every step.

## Further reactions
* Links Triacylglycerol and 1,2-Diacyl-sn-glycerol. Triacylglycerol + CoA <=> 1,2-Diacyl-sn-glycerol + Acyl-CoA (R02251, EC 2.3.1.20). Catalysed by wax synthase / diacylglycerol O-acyltransferase: NLK58_08855, NLK58_10305, NLK58_10565, NLK58_12150, NLK58_17375.
* Phosphatidylcholine <=> (9Z,12Z,15Z)-Octadecatrienoic acid. Phosphatidylcholine + H2O <=> 1-Acyl-sn-glycero-3-phosphocholine + (9Z,12Z,15Z)-Octadecatrienoic acid (R07859, EC 3.1.1.4). Catalysed by TAG lipase / steryl ester hydrolase / phospholipase A2 / LPA acyltransferase: NLK58_03270.
* ADP <=> ATP. ATP + NDP <=> ADP + Nucleoside triphosphate (R00331, EC 2.7.4.6). Catalysed by nucleoside-diphosphate kinase: ndk (NLK58_01355).
* L-Glutamate 5-semialdehyde <=> L-Glutamyl 5-phosphate. L-Glutamate 5-semialdehyde + Orthophosphate + NADP+ <=> L-Glutamyl 5-phosphate + NADPH + H+ (R03313, EC 1.2.1.41). Catalysed by glutamate-5-semialdehyde dehydrogenase: NLK58_17885.
* N-Acetyl-L-glutamate 5-semialdehyde <=> N-Acetyl-L-glutamate 5-phosphate. N-Acetyl-L-glutamate 5-semialdehyde + Orthophosphate + NADP+ <=> N-Acetyl-L-glutamate 5-phosphate + NADPH + H+ (R03443, EC 1.2.1.38). Catalysed by N-acetyl-gamma-glutamyl-phosphate reductase: argC (NLK58_16050).
* L-Ornithine <=> Putrescine. L-Ornithine <=> Putrescine + CO2 (R00670, EC 4.1.1.17). Catalysed by ornithine decarboxylase: NLK58_12765.
* S-Adenosylmethioninamine + Putrescine <=> Spermidine. S-Adenosylmethioninamine + Putrescine <=> 5'-Methylthioadenosine + Spermidine (R01920, EC 2.5.1.16). Catalysed by spermidine synthase: speE (NLK58_15635).
* sn-Glycerol 3-phosphate <=> Glycerone phosphate. sn-Glycerol 3-phosphate + NAD+ <=> Glycerone phosphate + NADH + H+ (R00842, EC 1.1.1.94). Catalysed by glycerol-3-phosphate dehydrogenase (NAD(P)+): NLK58_02810.
* sn-Glycerol 3-phosphate <=> Glycerone phosphate. sn-Glycerol 3-phosphate + NADP+ <=> Glycerone phosphate + NADPH + H+ (R00844, EC 1.1.1.94). Catalysed by glycerol-3-phosphate dehydrogenase (NAD(P)+): NLK58_02810.
* sn-Glycerol 3-phosphate <=> Glycerone phosphate. sn-Glycerol 3-phosphate + FAD <=> Glycerone phosphate + FADH2 (R00848, EC 1.1.5.3). Catalysed by glycerol-3-phosphate dehydrogenase: NLK58_01975, glpD (NLK58_04575).
* sn-Glycerol 3-phosphate <=> 1-Acyl-sn-glycerol 3-phosphate. sn-Glycerol 3-phosphate + Acyl-CoA <=> 1-Acyl-sn-glycerol 3-phosphate + CoA (R00851, EC 2.3.1.15). Catalysed by glycerol-3-phosphate O-acyltransferase: plsB (NLK58_18570).
* sn-Glycerol 3-phosphate <=> 1-Acyl-sn-glycerol 3-phosphate. Acyl phosphate + sn-Glycerol 3-phosphate <=> 1-Acyl-sn-glycerol 3-phosphate + Orthophosphate (R12241, EC 2.3.1.275). Catalysed by acyl phosphate:glycerol-3-phosphate acyltransferase: plsY (NLK58_15915).
* D-Ribulose 5-phosphate <=> D-Xylulose 5-phosphate (R01529, EC 5.1.3.1). Catalysed by ribulose-phosphate 3-epimerase: rpe (NLK58_11045).
* 2-Polyprenyl-6-methoxyphenol <=> 2-Polyprenyl-6-methoxy-1,4-benzoquinone. 2-Polyprenyl-6-methoxyphenol + Oxygen <=> 2-Polyprenyl-6-methoxy-1,4-benzoquinone + H2O (R08773, EC 1.14.13.-). Catalysed by 2-octaprenyl-6-methoxyphenol hydroxylase: ubiH.
* 2-Polyprenyl-6-methoxy-1,4-benzoquinone <=> 2-Polyprenyl-3-methyl-6-methoxy-1,4-benzoquinone. 2-Polyprenyl-6-methoxy-1,4-benzoquinone + S-Adenosyl-L-methionine <=> 2-Polyprenyl-3-methyl-6-methoxy-1,4-benzoquinone + S-Adenosyl-L-homocysteine (R08774). Catalysed by demethylmenaquinone methyltransferase / 2-methoxy-6-polyprenyl-1,4-benzoquinol methylase: ubiE.
* 2-Polyprenyl-3-methyl-6-methoxy-1,4-benzoquinone <=> 2-Polyprenyl-3-methyl-5-hydroxy-6-methoxy-1,4-benzoquinone. 2-Polyprenyl-3-methyl-6-methoxy-1,4-benzoquinone + Reduced acceptor + Oxygen <=> 2-Polyprenyl-3-methyl-5-hydroxy-6-methoxy-1,4-benzoquinone + Acceptor + H2O (R08775, EC 1.14.13.-). Catalysed by 3-demethoxyubiquinol 3-hydroxylase: NLK58_11500.
* D-Fructose 6-phosphate <=> D-Fructose 1,6-bisphosphate. ATP + D-Fructose 6-phosphate <=> ADP + D-Fructose 1,6-bisphosphate (R00756, EC 2.7.1.11). Catalysed by ATP-dependent phosphofructokinase / diphosphate-dependent phosphofructokinase: NLK58_17950.
* D-Fructose 1,6-bisphosphate <=> Glycerone phosphate + D-Glyceraldehyde 3-phosphate (R01068, EC 4.1.2.13). Catalysed by fructose-bisphosphate aldolase, class I: NLK58_00980; fructose-bisphosphate aldolase, class II: fba (NLK58_08695).
* D-Glyceraldehyde 3-phosphate <=> Glycerone phosphate (R01015, EC 5.3.1.1). Catalysed by triosephosphate isomerase (TIM): tpiA (NLK58_04520), tpiA (NLK58_10205).
* D-Glyceraldehyde 3-phosphate <=> 3-Phospho-D-glyceroyl phosphate. D-Glyceraldehyde 3-phosphate + Orthophosphate + NAD+ <=> 3-Phospho-D-glyceroyl phosphate + NADH + H+ (R01061, EC 1.2.1.12, 1.2.1.59). Catalysed by glyceraldehyde 3-phosphate dehydrogenase (phosphorylating): gap (NLK58_04605), NLK58_05045; glyceraldehyde-3-phosphate dehydrogenase (NAD(P)+) (phosphorylating): NLK58_09335.
* D-Glyceraldehyde 3-phosphate <=> 3-Phospho-D-glyceroyl phosphate. D-Glyceraldehyde 3-phosphate + Orthophosphate + NADP+ <=> 3-Phospho-D-glyceroyl phosphate + NADPH + H+ (R01063, EC 1.2.1.59). Catalysed by glyceraldehyde-3-phosphate dehydrogenase (NAD(P)+) (phosphorylating): NLK58_09335.
* D-Glyceraldehyde 3-phosphate + D-Fructose 6-phosphate <=> D-Erythrose 4-phosphate + D-Xylulose 5-phosphate. D-Fructose 6-phosphate + D-Glyceraldehyde 3-phosphate <=> D-Erythrose 4-phosphate + D-Xylulose 5-phosphate (R01067, EC 2.2.1.1). Catalysed by transketolase: NLK58_05770, NLK58_05775, tkt (NLK58_08710).
* D-Glyceraldehyde 3-phosphate + Sedoheptulose 7-phosphate <=> D-Xylulose 5-phosphate + D-Ribose 5-phosphate. Sedoheptulose 7-phosphate + D-Glyceraldehyde 3-phosphate <=> D-Ribose 5-phosphate + D-Xylulose 5-phosphate (R01641, EC 2.2.1.1). Catalysed by transketolase: NLK58_05770, NLK58_05775, tkt.
* D-Ribose 5-phosphate <=> 5-Phospho-alpha-D-ribose 1-diphosphate. ATP + D-Ribose 5-phosphate <=> AMP + 5-Phospho-alpha-D-ribose 1-diphosphate (R01049, EC 2.7.6.1). Catalysed by ribose-phosphate pyrophosphokinase: NLK58_09405, NLK58_09485, NLK58_18100.
* D-Ribose 5-phosphate <=> D-Ribulose 5-phosphate (R01056, EC 5.3.1.6). Catalysed by ribose 5-phosphate isomerase A: rpiA (NLK58_10685).
* D-Glyceraldehyde 3-phosphate + Sedoheptulose 7-phosphate <=> D-Erythrose 4-phosphate + D-Fructose 6-phosphate. Sedoheptulose 7-phosphate + D-Glyceraldehyde 3-phosphate <=> D-Erythrose 4-phosphate + D-Fructose 6-phosphate (R08575, EC 2.2.1.2). Catalysed by transaldolase: tal (NLK58_04980).
* D-Fructose 6-phosphate <=> D-Fructose 1,6-bisphosphate. Diphosphate + D-Fructose 6-phosphate <=> Orthophosphate + D-Fructose 1,6-bisphosphate (R00764, EC 2.7.1.90). Catalysed by ATP-dependent phosphofructokinase / diphosphate-dependent phosphofructokinase: NLK58_17950.
* 2-Oxoadipate <=> Glutaryl-CoA. 2-Oxoadipate + CoA + NAD+ <=> Glutaryl-CoA + CO2 + NADH + H+ (R01933, EC 1.2.1.-). Catalysed by dihydrolipoyl dehydrogenase: lpdA; 2-oxoglutarate dehydrogenase E2 component (dihydrolipoamide succinyltransferase): odhB.
* Glutaryl-CoA <=> Crotonoyl-CoA. Glutaryl-CoA + Electron-transferring flavoprotein <=> Crotonoyl-CoA + Reduced electron-transferring flavoprotein + CO2 (R02488, EC 1.3.8.6). Catalysed by glutaryl-CoA dehydrogenase: NLK58_14465.
* Indole <=> L-Tryptophan. L-Serine + Indole <=> L-Tryptophan + H2O (R00674, EC 4.2.1.20). Catalysed by tryptophan synthase alpha chain: trpA; tryptophan synthase beta chain: trpB; tryptophan synthase beta chain: NLK58_08830.
* S-Adenosyl-L-methionine <=> S-Adenosylmethioninamine. S-Adenosyl-L-methionine + H+ <=> S-Adenosylmethioninamine + CO2 (R00178, EC 4.1.1.50). Catalysed by S-adenosylmethionine decarboxylase: speD (NLK58_11150).
* Urea <=> Urea-1-carboxylate. ATP + Urea + HCO3- <=> ADP + Orthophosphate + Urea-1-carboxylate (R00774, EC 6.3.4.6). Catalysed by urea/guanidine carboxylase: uca (NLK58_10460).
* Urea-1-carboxylate <=> CO2. Urea-1-carboxylate + H2O <=> 2 CO2 + 2 Ammonia (R00005, EC 3.5.1.54). Catalysed by allophanate hydrolase: atzF (NLK58_08570).
* L-Arginine <=> L-Citrulline. L-Arginine + H2O <=> L-Citrulline + Ammonia (R00552, EC 3.5.3.6). Catalysed by arginine deiminase: NLK58_14700.
* L-Arginine <=> Agmatine. L-Arginine <=> Agmatine + CO2 (R00566, EC 4.1.1.19). Catalysed by arginine decarboxylase: speA (NLK58_15630).
* Prephenate <=> 3-(4-Hydroxyphenyl)pyruvate. Prephenate + NAD+ <=> 3-(4-Hydroxyphenyl)pyruvate + CO2 + NADH + H+ (R01728, EC 1.3.1.12). Catalysed by cyclohexadieny/prephenate dehydrogenase / 3-phosphoshikimate 1-carboxyvinyltransferase: NLK58_00805.
* Isocitrate <=> Oxalosuccinate. Isocitrate + NADP+ <=> Oxalosuccinate + NADPH + H+ (R01899, EC 1.1.1.42). Catalysed by isocitrate dehydrogenase: NLK58_12700.
* Oxalosuccinate <=> 2-Oxoglutarate. Oxalosuccinate <=> 2-Oxoglutarate + CO2 (R00268, EC 1.1.1.42). Catalysed by isocitrate dehydrogenase: NLK58_12700.
* (S)-Malate <=> Oxaloacetate. (S)-Malate + Quinone <=> Oxaloacetate + Hydroquinone (R00361, EC 1.1.5.4). Catalysed by malate dehydrogenase (quinone): NLK58_02135, mqo (NLK58_10345).
* (S)-Malate <=> Fumarate. (S)-Malate <=> Fumarate + H2O (R01082, EC 4.2.1.2). Catalysed by fumarate hydratase, class I: NLK58_19950; fumarate hydratase, class II: NLK58_10390.
* D-Glucose 1-phosphate <=> alpha-D-Glucose 6-phosphate (R00959, EC 5.4.2.2). Catalysed by phosphoglucomutase: pgm (NLK58_02700); phosphomannomutase / phosphoglucomutase: NLK58_11195.
* alpha-D-Glucose 6-phosphate <=> beta-D-Glucose 6-phosphate (R02739, EC 5.1.3.15, 5.3.1.9). Catalysed by glucose-6-phosphate 1-epimerase: NLK58_03410; glucose-6-phosphate isomerase: pgi (NLK58_15930).
* beta-D-Glucose 6-phosphate <=> D-Glucono-1,5-lactone 6-phosphate. beta-D-Glucose 6-phosphate + NADP+ <=> D-Glucono-1,5-lactone 6-phosphate + NADPH + H+ (R02736, EC 1.1.1.363, 1.1.1.49). Catalysed by glucose-6-phosphate 1-dehydrogenase: zwf (NLK58_02705), zwf (NLK58_04625).
* D-Glucono-1,5-lactone 6-phosphate <=> 6-Phospho-D-gluconate. D-Glucono-1,5-lactone 6-phosphate + H2O <=> 6-Phospho-D-gluconate (R02035, EC 3.1.1.31). Catalysed by 6-phosphogluconolactonase: pgl (NLK58_04620).
* 6-Phospho-D-gluconate <=> D-Ribulose 5-phosphate. 6-Phospho-D-gluconate + NADP+ <=> D-Ribulose 5-phosphate + CO2 + NADPH + H+ (R01528, EC 1.1.1.44). Catalysed by 6-phosphogluconate dehydrogenase: gnd (NLK58_02710).
* 6-Phospho-D-gluconate <=> D-Ribulose 5-phosphate. 6-Phospho-D-gluconate + NAD+ <=> D-Ribulose 5-phosphate + CO2 + NADH + H+ (R10221, EC 1.1.1.343). Catalysed by 6-phosphogluconate dehydrogenase: gnd.
* beta-D-Glucose 6-phosphate <=> D-Glucono-1,5-lactone 6-phosphate. beta-D-Glucose 6-phosphate + NAD+ <=> D-Glucono-1,5-lactone 6-phosphate + NADH + H+ (R10907, EC 1.1.1.363). Catalysed by glucose-6-phosphate 1-dehydrogenase: zwf.
* alpha-D-Glucose 6-phosphate <=> beta-D-Fructose 6-phosphate (R02740, EC 5.3.1.9). Catalysed by glucose-6-phosphate isomerase: pgi.
* alpha-D-Glucose 6-phosphate <=> D-Fructose 6-phosphate (R13199, EC 5.3.1.9). Catalysed by glucose-6-phosphate isomerase: pgi.
* D-Glucose 1-phosphate <=> D-Glucose 6-phosphate (R08639, EC 5.4.2.2). Catalysed by phosphoglucomutase: pgm; phosphomannomutase / phosphoglucomutase: NLK58_11195.
* D-Glucose 6-phosphate <=> D-Glucose. ATP + D-Glucose <=> ADP + D-Glucose 6-phosphate (R00299, EC 2.7.1.2). Catalysed by glucokinase: NLK58_04595.
* D-Glucose 6-phosphate <=> D-Fructose 6-phosphate (R00771, EC 5.3.1.9). Catalysed by glucose-6-phosphate isomerase: pgi.
* 1D-myo-Inositol 3-phosphate <=> myo-Inositol. 1D-myo-Inositol 3-phosphate + H2O <=> myo-Inositol + Orthophosphate (R01187, EC 3.1.3.25). Catalysed by myo-inositol-1(or 4)-monophosphatase: NLK58_01330, NLK58_10975.
* Starch <=> D-Glucose 1-phosphate. Starch + Orthophosphate <=> Amylose + D-Glucose 1-phosphate (R02111, EC 2.4.1.1). Catalysed by glycogen phosphorylase: glgP (NLK58_02555), glgP (NLK58_02590), glgP (NLK58_05510); 4-alpha-glucanotransferase: malQ (NLK58_02565).
* L-Homoserine <=> O-Succinyl-L-homoserine. Succinyl-CoA + L-Homoserine <=> CoA + O-Succinyl-L-homoserine (R01777, EC 2.3.1.46). Catalysed by homoserine O-acetyltransferase/O-succinyltransferase: NLK58_15690.
* Succinate <=> Succinyl-CoA. ATP + Succinate + CoA <=> ADP + Orthophosphate + Succinyl-CoA (R00405, EC 6.2.1.5). Catalysed by succinyl-CoA synthetase alpha subunit: sucD (NLK58_01540); succinyl-CoA synthetase beta subunit: sucC (NLK58_01535).
* Succinate <=> Fumarate. Quinone + Succinate <=> Hydroquinone + Fumarate (R02164, EC 1.3.5.1). Catalysed by succinate dehydrogenase flavoprotein subunit: sdhA (NLK58_01510); succinate dehydrogenase iron-sulfur subunit: NLK58_01515, NLK58_09100; succinate dehydrogenase cytochrome b subunit: sdhC (NLK58_01500); succinate dehydrogenase membrane anchor subunit: sdhD (NLK58_01505).
* L-Threonine <=> 2-Oxobutanoate. L-Threonine <=> 2-Oxobutanoate + Ammonia (R00996, EC 4.3.1.19). Catalysed by threonine dehydratase: ilvA.
* beta-Citronellol <=> (R)-(+)-Citronellal. beta-Citronellol + NAD+ <=> (R)-(+)-Citronellal + NADH + H+ (R10125, EC 1.1.1.-). Catalysed by citronellol/citronellal dehydrogenase: NLK58_07020; citronellol/citronellal dehydrogenase: NLK58_07045.
* Fe-coproporphyrin III <=> Coproporphyrin III. Fe-coproporphyrin III + 2 H+ <=> Coproporphyrin III + Fe2+ (R11329, EC 4.99.1.9). Catalysed by protoporphyrin/coproporphyrin ferrochelatase: hemH.
* Aminofructose 6-phosphate <=> Iminoerythrose 4-phosphate. Aminofructose 6-phosphate + D-Ribose 5-phosphate <=> Iminoerythrose 4-phosphate + Sedoheptulose 7-phosphate (R06590, EC 2.2.1.1). Catalysed by transketolase: NLK58_05770, NLK58_05775, tkt.
* AMP <=> ADP. ATP + AMP <=> 2 ADP (R00127, EC 2.7.4.3). Catalysed by adenylate kinase: adk (NLK58_18550).
* IMP <=> 1-(5'-Phosphoribosyl)-5-formamido-4-imidazolecarboxamide. IMP + H2O <=> 1-(5'-Phosphoribosyl)-5-formamido-4-imidazolecarboxamide (R01127, EC 3.5.4.10). Catalysed by phosphoribosylaminoimidazolecarboxamide formyltransferase / IMP cyclohydrolase: purH (NLK58_10745).
* IMP <=> Xanthosine 5'-phosphate. IMP + NAD+ + H2O <=> Xanthosine 5'-phosphate + NADH + H+ (R01130, EC 1.1.1.205). Catalysed by IMP dehydrogenase: guaB (NLK58_04015).
* Xanthosine 5'-phosphate <=> Xanthine. Xanthosine 5'-phosphate + Diphosphate <=> Xanthine + 5-Phospho-alpha-D-ribose 1-diphosphate (R02142, EC 2.4.2.8). Catalysed by hypoxanthine phosphoribosyltransferase: NLK58_11350.
* Xanthosine 5'-phosphate <=> Xanthosine. Xanthosine 5'-phosphate + H2O <=> Xanthosine + Orthophosphate (R02719, EC 3.1.3.5). Catalysed by 5'/3'-nucleotidase: surE (NLK58_00190).
* Xanthosine <=> Xanthine. Xanthosine + Orthophosphate <=> Xanthine + alpha-D-Ribose 1-phosphate (R02297, EC 2.4.2.1). Catalysed by purine/pyrimidine-nucleoside phosphorylase: NLK58_07230.
* L-Asparagine <=> L-Aspartate. L-Asparagine + H2O <=> L-Aspartate + Ammonia (R00485, EC 3.5.1.1). Catalysed by L-asparaginase: NLK58_11390.
* Sulfate <=> Adenylyl sulfate. ATP + Sulfate <=> Diphosphate + Adenylyl sulfate (R00529, EC 2.7.7.4). Catalysed by sulfate adenylyltransferase subunit 1: cysN (NLK58_06000), cysN (NLK58_06690); sulfate adenylyltransferase subunit 2: cysD (NLK58_06005), cysD (NLK58_06685).
* L-Asparagine <=> L-Aspartate. ATP + L-Aspartate + L-Glutamine + H2O <=> AMP + Diphosphate + L-Asparagine + L-Glutamate (R00578, EC 6.3.5.4). Catalysed by asparagine synthase (glutamine-hydrolysing): asnB (NLK58_03465).
* Ethanol <=> Acetaldehyde. Ethanol + NAD+ <=> Acetaldehyde + NADH + H+ (R00754, EC 1.1.1.1). Catalysed by alcohol dehydrogenase: NLK58_00930; S-(hydroxymethyl)glutathione dehydrogenase / alcohol dehydrogenase: NLK58_14865.
* 5-Phosphoribosylamine <=> 5-Phospho-alpha-D-ribose 1-diphosphate. 5-Phosphoribosylamine + Diphosphate + L-Glutamate <=> L-Glutamine + 5-Phospho-alpha-D-ribose 1-diphosphate + H2O (R01072, EC 2.4.2.14). Catalysed by amidophosphoribosyltransferase: purF (NLK58_03085).
* L-Leucine <=> 4-Methyl-2-oxopentanoate. L-Leucine + H2O + NAD+ <=> 4-Methyl-2-oxopentanoate + Ammonia + NADH + H+ (R01088, EC 1.4.1.9). Catalysed by leucine dehydrogenase: NLK58_07305.
* L-Leucine <=> 4-Methyl-2-oxopentanoate. L-Leucine + 2-Oxoglutarate <=> 4-Methyl-2-oxopentanoate + L-Glutamate (R01090, EC 2.6.1.42). Catalysed by branched-chain amino acid aminotransferase: NLK58_16555.
* Butanoyl-CoA <=> Crotonoyl-CoA. Butanoyl-CoA + FAD <=> FADH2 + Crotonoyl-CoA (R01175, EC 1.3.8.7). Catalysed by acyl-CoA dehydrogenase: NLK58_01905, NLK58_10690, NLK58_18720.
* beta-D-Glucose <=> beta-D-Glucose 6-phosphate. ATP + beta-D-Glucose <=> ADP + beta-D-Glucose 6-phosphate (R01600, EC 2.7.1.2). Catalysed by glucokinase: NLK58_04595.
* alpha-D-Glucose <=> alpha-D-Glucose 6-phosphate. ATP + alpha-D-Glucose <=> ADP + alpha-D-Glucose 6-phosphate (R01786, EC 2.7.1.2). Catalysed by glucokinase: NLK58_04595.
* (S)-3-Hydroxybutanoyl-CoA <=> Acetoacetyl-CoA. (S)-3-Hydroxybutanoyl-CoA + NAD+ <=> Acetoacetyl-CoA + NADH + H+ (R01975, EC 1.1.1.35). Catalysed by 3-hydroxyacyl-CoA dehydrogenase / enoyl-CoA hydratase / 3-hydroxybutyryl-CoA epimerase: NLK58_20395; 3-hydroxyacyl-CoA dehydrogenase / enoyl-CoA hydratase / 3-hydroxybutyryl-CoA epimerase / enoyl-CoA isomerase: fadB (NLK58_01475).
* Long-chain acyl-CoA <=> Long-chain alcohol. Long-chain acyl-CoA + 2 NADPH + 2 H+ <=> Long-chain alcohol + 2 NADP+ + CoA (R10104, EC 1.2.1.84). Catalysed by alcohol-forming fatty acyl-CoA reductase: NLK58_18610; alcohol-forming fatty acyl-CoA reductase: NLK58_20300.
* Long-chain alcohol <=> Wax ester. Long-chain acyl-CoA + Long-chain alcohol <=> CoA + Wax ester (R13459, EC 2.3.1.75). Catalysed by wax synthase / diacylglycerol O-acyltransferase: NLK58_08855, NLK58_10305, NLK58_10565, NLK58_12150, NLK58_17375.
* (S)-3-Hydroxybutanoyl-CoA <=> Crotonoyl-CoA. (S)-3-Hydroxybutanoyl-CoA <=> Crotonoyl-CoA + H2O (R03026, EC 4.2.1.17). Catalysed by 3-hydroxyacyl-CoA dehydrogenase / enoyl-CoA hydratase / 3-hydroxybutyryl-CoA epimerase: NLK58_20395; 3-hydroxyacyl-CoA dehydrogenase / enoyl-CoA hydratase / 3-hydroxybutyryl-CoA epimerase / enoyl-CoA isomerase: fadB.
* (S)-2-Methylbutanoyl-CoA <=> 2-Methylbut-2-enoyl-CoA. (S)-2-Methylbutanoyl-CoA + Acceptor <=> 2-Methylbut-2-enoyl-CoA + Reduced acceptor (R03172, EC 1.3.8.7). Catalysed by acyl-CoA dehydrogenase: NLK58_01905, NLK58_10690, NLK58_18720.
* Links (S)-2-Methylbutanoyl-CoA and CoA. (S)-2-Methylbutanoyl-CoA + Enzyme N6-(dihydrolipoyl)lysine <=> CoA + [Dihydrolipoyllysine-residue (2-methylpropanoyl)transferase] S-(2-methylbutanoyl)dihydrolipoyllysine (R03174, EC 2.3.1.168). Catalysed by 2-oxoisovalerate dehydrogenase E2 component (dihydrolipoyl transacylase): NLK58_15280.
* 5-Phosphoribosylamine <=> 5'-Phosphoribosylglycinamide. ATP + 5-Phosphoribosylamine + Glycine <=> ADP + Orthophosphate + 5'-Phosphoribosylglycinamide (R04144, EC 6.3.4.13). Catalysed by phosphoribosylamine---glycine ligase: purD (NLK58_10750).
* 5'-Phosphoribosylglycinamide <=> 5'-Phosphoribosyl-N-formylglycinamide. 10-Formyltetrahydrofolate + 5'-Phosphoribosylglycinamide <=> Tetrahydrofolate + 5'-Phosphoribosyl-N-formylglycinamide (R04325, EC 2.1.2.2). Catalysed by phosphoribosylglycinamide formyltransferase 1: purN (NLK58_00285).
* 5'-Phosphoribosyl-N-formylglycinamide <=> 2-(Formamido)-N1-(5'-phosphoribosyl)acetamidine. ATP + 5'-Phosphoribosyl-N-formylglycinamide + L-Glutamine + H2O <=> ADP + Orthophosphate + 2-(Formamido)-N1-(5'-phosphoribosyl)acetamidine + L-Glutamate (R04463, EC 6.3.5.3). Catalysed by phosphoribosylformylglycinamidine synthase: purL (NLK58_20425).
* 2-(Formamido)-N1-(5'-phosphoribosyl)acetamidine <=> Aminoimidazole ribotide. ATP + 2-(Formamido)-N1-(5'-phosphoribosyl)acetamidine <=> ADP + Orthophosphate + Aminoimidazole ribotide (R04208, EC 6.3.3.1). Catalysed by phosphoribosylformylglycinamidine cyclo-ligase: purM (NLK58_00290).
* Aminoimidazole ribotide <=> 5-Carboxyamino-1-(5-phospho-D-ribosyl)imidazole. ATP + Aminoimidazole ribotide + HCO3- <=> ADP + Orthophosphate + 5-Carboxyamino-1-(5-phospho-D-ribosyl)imidazole (R07404, EC 6.3.4.18). Catalysed by 5-(carboxyamino)imidazole ribonucleotide synthase: NLK58_05580.
* 5-Carboxyamino-1-(5-phospho-D-ribosyl)imidazole <=> 1-(5-Phospho-D-ribosyl)-5-amino-4-imidazolecarboxylate (R07405, EC 5.4.99.18). Catalysed by 5-(carboxyamino)imidazole ribonucleotide mutase: purE (NLK58_05575).
* 1-(5-Phospho-D-ribosyl)-5-amino-4-imidazolecarboxylate <=> 1-(5'-Phosphoribosyl)-5-amino-4-(N-succinocarboxamide)-imidazole. ATP + 1-(5-Phospho-D-ribosyl)-5-amino-4-imidazolecarboxylate + L-Aspartate <=> ADP + Orthophosphate + 1-(5'-Phosphoribosyl)-5-amino-4-(N-succinocarboxamide)-imidazole (R04591, EC 6.3.2.6). Catalysed by phosphoribosylaminoimidazole-succinocarboxamide synthase: NLK58_03825.
* 1-(5'-Phosphoribosyl)-5-amino-4-(N-succinocarboxamide)-imidazole <=> 1-(5'-Phosphoribosyl)-5-amino-4-imidazolecarboxamide. 1-(5'-Phosphoribosyl)-5-amino-4-(N-succinocarboxamide)-imidazole <=> Fumarate + 1-(5'-Phosphoribosyl)-5-amino-4-imidazolecarboxamide (R04559, EC 4.3.2.2). Catalysed by adenylosuccinate lyase: purB (NLK58_04190).
* 1-(5'-Phosphoribosyl)-5-amino-4-imidazolecarboxamide <=> 1-(5'-Phosphoribosyl)-5-formamido-4-imidazolecarboxamide. 10-Formyltetrahydrofolate + 1-(5'-Phosphoribosyl)-5-amino-4-imidazolecarboxamide <=> Tetrahydrofolate + 1-(5'-Phosphoribosyl)-5-formamido-4-imidazolecarboxamide (R04560, EC 2.1.2.3). Catalysed by phosphoribosylaminoimidazolecarboxamide formyltransferase / IMP cyclohydrolase: purH.
* 5'-Phosphoribosylglycinamide <=> 5'-Phosphoribosyl-N-formylglycinamide. Formate + ATP + 5'-Phosphoribosylglycinamide <=> ADP + Orthophosphate + 5'-Phosphoribosyl-N-formylglycinamide (R06974, EC 6.3.1.21). Catalysed by phosphoribosylglycinamide formyltransferase 2: purT (NLK58_20480).
* (2S,3S)-3-Hydroxy-2-methylbutanoyl-CoA <=> 2-Methylacetoacetyl-CoA. (2S,3S)-3-Hydroxy-2-methylbutanoyl-CoA + NAD+ <=> 2-Methylacetoacetyl-CoA + NADH + H+ (R04203, EC 1.1.1.35). Catalysed by 3-hydroxyacyl-CoA dehydrogenase / enoyl-CoA hydratase / 3-hydroxybutyryl-CoA epimerase: NLK58_20395; 3-hydroxyacyl-CoA dehydrogenase / enoyl-CoA hydratase / 3-hydroxybutyryl-CoA epimerase / enoyl-CoA isomerase: fadB.
* (2S,3S)-3-Hydroxy-2-methylbutanoyl-CoA <=> 2-Methylbut-2-enoyl-CoA. (2S,3S)-3-Hydroxy-2-methylbutanoyl-CoA <=> 2-Methylbut-2-enoyl-CoA + H2O (R04204, EC 4.2.1.17). Catalysed by 3-hydroxyacyl-CoA dehydrogenase / enoyl-CoA hydratase / 3-hydroxybutyryl-CoA epimerase: NLK58_20395; 3-hydroxyacyl-CoA dehydrogenase / enoyl-CoA hydratase / 3-hydroxybutyryl-CoA epimerase / enoyl-CoA isomerase: fadB.
* 2-Octaprenyl-6-methoxy-1,4-benzoquinone <=> 2-Octaprenyl-3-methyl-6-methoxy-1,4-benzoquinone. 2-Octaprenyl-6-methoxy-1,4-benzoquinone + S-Adenosyl-L-methionine <=> 2-Octaprenyl-3-methyl-6-methoxy-1,4-benzoquinone + S-Adenosyl-L-homocysteine (R04990). Catalysed by demethylmenaquinone methyltransferase / 2-methoxy-6-polyprenyl-1,4-benzoquinol methylase: ubiE.
* Ethanol <=> Acetaldehyde. Ethanol + 2 Ferricytochrome c <=> 2 Ferrocytochrome c + Acetaldehyde + 2 H+ (R05198, EC 1.1.2.8). Catalysed by alcohol dehydrogenase (cytochrome c): NLK58_10495.
* 2-Octaprenyl-3-methyl-5-hydroxy-6-methoxy-1,4-benzoquinone <=> Ubiquinone-8. 2-Octaprenyl-3-methyl-5-hydroxy-6-methoxy-1,4-benzoquinone + S-Adenosyl-L-methionine <=> Ubiquinone-8 + S-Adenosyl-L-homocysteine (R05614, EC 2.1.1.64). Catalysed by 2-polyprenyl-6-hydroxyphenyl methylase / 3-demethylubiquinone-9 3-methyltransferase: ubiG.
* Dihydro-heme d1 <=> Heme d1. Dihydro-heme d1 + Acceptor <=> Heme d1 + Reduced acceptor (R12698). Catalysed by dihydro-heme d1 dehydrogenase: NLK58_09665.
* UDP-glucose <=> D-Glucose 1-phosphate. UTP + D-Glucose 1-phosphate <=> Diphosphate + UDP-glucose (R00289, EC 2.7.7.9). Catalysed by UTP--glucose-1-phosphate uridylyltransferase: galU (NLK58_03765).
* D-Fructose <=> D-Fructose 6-phosphate. ATP + D-Fructose <=> ADP + D-Fructose 6-phosphate (R00760, EC 2.7.1.4). Catalysed by fructokinase: NLK58_07770.
* (S)-3-Methyl-2-oxopentanoic acid + Enzyme N6-(lipoyl)lysine <=> [Dihydrolipoyllysine-residue (2-methylpropanoyl)transferase] S-(2-methylbutanoyl)dihydrolipoyllysine + CO2 (R04225, EC 1.2.4.4). Catalysed by 2-oxoisovalerate dehydrogenase E1 component subunit alpha: NLK58_15290; 2-oxoisovalerate dehydrogenase E1 component subunit beta: NLK58_15285.
* Enzyme N6-(dihydrolipoyl)lysine + NAD+ <=> Enzyme N6-(lipoyl)lysine + NADH + H+ (R07618, EC 1.8.1.4). Catalysed by dihydrolipoyl dehydrogenase: lpdA.

## Other genes on the map
* plsX (NLK58_04830): (GenBank) phosphate acyltransferase PlsX [K03621; EC 2.3.1.274]
* NLK58_04125: carbon-nitrogen hydrolase [K12251; EC 3.5.1.53]
* NLK58_08990: SCP2 sterol-binding domain-containing protein [K24843]

## Modules complete in this genome
* Valine/isoleucine biosynthesis, pyruvate => valine / 2-oxobutanoate => isoleucine (M00019)
* Cysteine biosynthesis, serine => cysteine (M00021)
* Shikimate pathway, phosphoenolpyruvate + erythrose-4P => chorismate (M00022)
* Tryptophan biosynthesis, chorismate => tryptophan (M00023)
* Histidine biosynthesis, PRPP => histidine (M00026)
* Ubiquinone biosynthesis, prokaryotes, chorismate (+ polyprenyl-PP) => ubiquinol (M00117)
* Threonine biosynthesis, aspartate => homoserine => threonine (M00018)
* Heme biosynthesis, plants and bacteria, glutamate => heme (M00121)
* Leucine biosynthesis, 2-oxoisovalerate => 2-oxoisocaproate (M00432)
* Siroheme biosynthesis, glutamyl-tRNA => siroheme (M00846)
* dTDP-L-Rha biosynthesis, Glc-1P => dTDP-L-Rha (M00793)
* Ubiquinone biosynthesis, O2-independent, prokaryotes, chorismate (+ polyprenyl-PP) => ubiquinol (M00989)
